Nicotinate and nicotinamide metabolism in Neisseria meningitidis serogroup C (strain 8013)
Subsystem of Path2Models BMID000000142762, a genome-scale metabolic model of Neisseria meningitidis serogroup C (strain 8013). It holds 15 reactions and 11 genes.
The model assigns no subsystems; reactions are grouped by the KEGG pathway of their KEGG reaction, so a group may be only a fragment of its pathway. Arrows are two-way because the pipeline did not curate directions.

- H(+) + hydrogen peroxide + Iminoaspartate ⇌ dioxygen + L-aspartate(1-) in the intracellular. L-aspartate:oxygen oxidoreductase (EC 1.4.3.16), encoded by NMV_0428.
- H(+) + H(+) + Iminoaspartate + NADPH ⇌ L-aspartate(1-) + NADP(+) in the intracellular. L-aspartate:NADP+ oxidoreductase (deaminating) (EC 1.4.1.21), encoded by NMV_0428.
- H(+) + H(+) + NADH(2-) + Iminoaspartate ⇌ L-aspartate(1-) + NAD(+) in the intracellular. L-aspartate:NAD+ oxidoreductase (deaminating) (EC 1.4.1.21), encoded by NMV_0428.
- H(+) + diphosphate(3-) + AMP + NAD(+) ⇌ NH4(+) + ATP + deamido-NAD(2-) in the intracellular. deamido-NAD+:ammonia ligase (AMP-forming) (EC 6.3.1.5, 6.3.5.1), encoded by NMV_1034.
- H(+) + nicotinate beta-D-ribonucleotide + ATP ⇌ diphosphate(3-) + deamido-NAD(2-) in the intracellular. ATP:nicotinamide-nucleotide adenylyltransferase (EC 2.7.7.1, 2.7.7.18), encoded by NMV_2227.
- H2O + ATP + deamido-NAD(2-) + L-glutamine zwitterion ⇌ H(+) + diphosphate(3-) + AMP + NAD(+) + L-glutamate in the intracellular. Deamido-NAD+:L-glutamine amido-ligase (AMP-forming) (EC 6.3.1.5, 6.3.5.1), encoded by NMV_1034.
- H(+) + ATP + beta-nicotinamide D-ribonucleotide ⇌ diphosphate(3-) + NAD(+) in the intracellular. ATP:nicotinamide-nucleotide adenylyltransferase (EC 2.7.7.1, 2.7.7.18), encoded by NMV_2227.
- H(+) + NADP(+) + ADP ⇌ ATP + NAD(+) in the intracellular. ATP:NAD+ 2'-phosphotransferase (EC 2.7.1.23), encoded by NMV_1590 or NMV_1405 or NMV_1407.
- NADPH + NAD(+) ⇌ NADH(2-) + NADP(+) in the intracellular. NADPH:NAD+ oxidoreductase (EC 1.6.1.1, 1.6.1.2), encoded by NMV_1405 or NMV_1407 or NMV_1590.
- 2 H(+) + 5-phosphoribosyl diphosphate + quinolinate(2-) ⇌ diphosphate(3-) + CO(2) + nicotinate beta-D-ribonucleotide in the intracellular. Nicotinate-nucleotide:pyrophosphate phosphoribosyltransferase (carboxylating) (EC 2.4.2.19), encoded by NMV_0432.
- nicotinate beta-D-ribonucleotide + H2O ⇌ beta-D-ribosylnicotinate + phosphate in the intracellular. Nicotinate D-ribonucleotide phosphohydrolase (EC 3.1.3.5), encoded by NMV_0903.
- H(+) + nicotinate + 5-phosphoribosyl diphosphate ⇌ diphosphate(3-) + nicotinate beta-D-ribonucleotide in the intracellular. Nicotinate D-ribonucleotide:diphosphate phosphoribosyltransferase (EC 2.4.2.11), encoded by NMV_0887.
- H2O + nicotinamide ⇌ NH4(+) + nicotinate in the intracellular. Nicotinamide amidohydrolase (EC 3.5.1.19), encoded by NMV_2371.
- Iminoaspartate + glycerone phosphate ⇌ 2 H2O + quinolinate(2-) + phosphate in the intracellular. glycerone phosphate:iminosuccinate alkyltransferase (cyclizing) (EC 2.5.1.72), encoded by NMV_0430.
- H2O + beta-nicotinamide D-ribonucleotide ⇌ beta-nicotinamide D-riboside + phosphate in the intracellular. Nicotinamide ribonucleotide phosphohydrolase (EC 3.1.3.5), encoded by NMV_0903.